output_pathwaytools_CFT073 (PaulineGHG/aucomana): adenosylcobalamin biosynthesis from adenosylcobinamide-GDP I
Organism: an organism or community that the file does not name
3 reactions and 3 genes.

1. Nicotinate-nucleotide--dimethylbenzimidazole phosphoribosyltransferase
   β-nicotinate D-ribonucleotide + 5,6-dimethylbenzimidazole → α-ribazole 5'-phosphate + nicotinate + H+  (cytosol)
   Genes: c2477

2. Cobalamin [5'-phosphate] synthase
   adenosylcobinamide-GDP + α-ribazole 5'-phosphate → adenosylcobalamin 5'-phosphate + GMP + H+  (cytosol)
   Genes: c2478

3. Alpha-ribazole-5'-phosphate phosphatase
   adenosylcobalamin 5'-phosphate + H2O → adenosylcobalamin + phosphate  (cytosol)
   Genes: c0729